Lactobacillus acetotolerans strain UBA4886 (Tjmoutinho/Lactobacillus): genome-scale metabolic model of Lactobacillus acetotolerans
File 1600.16.xml in the GitHub repository Tjmoutinho/Lactobacillus.

The model has 768 reactions, 859 metabolites and 329 genes. Metabolites by compartment: cytosol 761, extracellular 98.
The model file names no subsystems; reactions are grouped by the subsystem or pathway that their identifiers have in BiGG, VMH, KEGG or MetaCyc, so a group may be only a fragment of its pathway.

Subsystems (reactions, genes):
- Reactions with no subsystem: 224, 162
- Transport: 100, 44
- Exchange and demand reactions: 99, 0
- Pyrimidine metabolism: 30, 25
- Purine metabolism: 29, 20
- Fatty acid biosynthesis: 18, 4
- Porphyrin and chlorophyll metabolism: 15, 1
- Glycolysis / Gluconeogenesis: 13, 19
- Amino sugar and nucleotide sugar metabolism: 12, 7
- Pentose phosphate pathway: 12, 13
- Pantothenate and CoA biosynthesis: 9, 4
- Terpenoid backbone biosynthesis: 9, 7
- Glycerophospholipid metabolism: 8, 5
- Thiamine metabolism: 8, 8
- Pentose and glucuronate interconversions: 7, 7
- One carbon pool by folate: 7, 4
- Peptidoglycan biosynthesis: 6, 4
- Starch and sucrose metabolism: 6, 6
- Alanine, aspartate and glutamate metabolism: 6, 4
- Cysteine and methionine metabolism: 6, 6
- Pyruvate metabolism: 6, 8
- Fatty acid elongation: 6, 1
- Fructose and mannose metabolism: 6, 6
- Anthocyanin biosynthesis: 6, 1
- Nicotinate and nicotinamide metabolism: 6, 5
- Ubiquinone and other terpenoid-quinone biosynthesis: 6, 0
- Propanoate metabolism: 5, 5
- Galactose metabolism: 5, 5
- Glycine, serine and threonine metabolism: 5, 3
- Primary bile acid biosynthesis: 4, 1
- Atrazine degradation: 4, 2
- Arginine and proline metabolism: 3, 1
- Retinol metabolism: 3, 1
- Glyoxylate and dicarboxylate metabolism: 3, 2
- Lysine biosynthesis: 3, 0
- Valine, leucine and isoleucine degradation: 3, 1
- Glutathione metabolism: 3, 1
- D-Glutamine and D-glutamate metabolism: 3, 2
- Methane metabolism: 2, 4
- Vitamin B6 metabolism: 2, 1
- Taurine and hypotaurine metabolism: 2, 2
- Steroid biosynthesis: 2, 1
- Riboflavin metabolism: 2, 1
- Carbon fixation in photosynthetic organisms: 2, 2
- Histidine metabolism: 2, 2
- Ether lipid metabolism: 2, 1
- Lysine degradation: 2, 1
- D-Alanine metabolism: 2, 2
- Carotenoid biosynthesis: 2, 2
- Benzoate degradation: 2, 1
- Folate biosynthesis: 2, 1
- glycine betaine biosynthesis IV (from glycine): 2, 0
- (aminomethyl)phosphonate degradation: 1, 1
- beta-Alanine metabolism: 1, 1
- Phosphonate and phosphinate metabolism: 1, 1
- pyruvate fermentation to opines: 1, 1
- Fatty Acid Degradation: 1, 1
- Sphingolipid metabolism: 1, 1
- fructan biosynthesis: 1, 1
- citrate lyase activation: 1, 1
- Synthesis and degradation of ketone bodies: 1, 1
- Flavone and flavonol biosynthesis: 1, 1
- Butanoate metabolism: 1, 1
- Streptomycin biosynthesis: 1, 2
- rubber biosynthesis: 1, 1
- Nitrogen metabolism: 1, 1
- sophoraflavanone G biosynthesis: 1, 1
- heterolactic fermentation: 1, 1
- ATP biosynthesis: 1, 5
- Chloroalkane and chloroalkene degradation: 1, 1
- Lipopolysaccharide biosynthesis: 1, 1
- superpathway of methylglyoxal degradation: 1, 2
- Cyanoamino acid metabolism: 1, 1
- Glycerolipid metabolism: 1, 1
- Ascorbate and aldarate metabolism: 1, 1
- Glycosphingolipid biosynthesis - ganglio series: 1, 1
- vicianin bioactivation: 1, 1
- Drug metabolism - other enzymes: 1, 1
- C5-Branched dibasic acid metabolism: 1, 1
- Tyrosine metabolism: 1, 2
- sedoheptulose bisphosphate bypass: 1, 3
- pentose phosphate pathway (oxidative branch) I: 1, 2
- L-isoleucine degradation I: 1, 0
- trehalose biosynthesis I: 1, 0
- L-leucine degradation I: 1, 0
- poly(ribitol phosphate) wall teichoic acid biosynthesis I (B. subtilis): 1, 0
- superpathway of chorismate metabolism: 1, 0
- enterobacterial common antigen biosynthesis: 1, 0

Biomass reaction GramPositiveBiomass auto biomass: 41.2914 ATP + 0.00793966 NAD + 0.00793966 NADP + 0.00793966 CoA + 0.00793966 FAD + 0.00793966 Pyridoxal phosphate + 0.00793966 S-Adenosyl-L-methionine + 0.261005 L-Glutamate + 0.00793966 Heme + 0.00793966 Mn2+ + 0.409331 Glycine + 0.00793966 Zn2+ + 0.267561 L-Alanine + 0.0424026 GTP + 0.323695 L-Lysine + 0.148326 L-Aspartate + 0.00793966 GSH + 0.00793966 Sulfate + 0.193398 L-Arginine + 0.0261242 CTP + 0.261005 L-Glutamine + 0.216753 L-Serine + 0.00793966 TPP + 0.00793966 Cu2+ + 0.113498 L-Methionine + 0.0282247 UTP + 0.00793966 Ca2+ + 0.0544956 L-Tryptophan + 0.176189 L-Phenylalanine + 41.257 H+ + 0.11104 L-Tyrosine + 0.056954 L-Cysteine + 0.00793966 Tetrahydrofolate + 0.00793966 Cl- + 0.34746 L-Leucine + 0.0176103 dATP + 0.00793966 Putrescine + 0.0819482 L-Histidine + 0.161028 L-Proline + 0.148326 L-Asparagine + 0.00793966 Co2+ + 0.307716 L-Valine + 0.186842 L-Threonine + 0.00793966 Calomide + 0.00793966 10-Formyltetrahydrofolate + 0.00793966 K+ + 0.00793966 Riboflavin + 0.00926743 dGTP + 0.00793966 Mg + 0.00793966 Spermidine + 0.270429 L-Isoleucine + 0.00793966 5-Methyltetrahydrofolate + 0.00926743 dCTP + 0.0176103 TTP + 0.00793966 Siroheme + 0.00180606 Bactoprenyl diphosphate + 0.00793966 Fe2+ + 0.00793966 fe3 + 0.00180606 tcam + 0.00793966 ACP + 0.00793966 2-Demethylmenaquinone 8 + 0.00793966 Menaquinone 8 + 0.00858713 phosphatidylethanolamine dioctadecanoyl + 0.00858713 Phosphatidylglycerol dioctadecanoyl + 0.00793966 Ubiquinone-8 + 0.00180606 Peptidoglycan polymer (n subunits) + 0.00180606 glycerol teichoic acid (n=45), linked, unsubstituted + 0.00180606 glycerol teichoic acid (n=45), linked, D-ala substituted + 0.00180606 glycerol teichoic acid (n=45), linked, glucose substituted + 0.00858713 Diisoheptadecanoylphosphatidylethanolamine + 0.00858713 Dianteisoheptadecanoylphosphatidylethanolamine + 0.00858713 Diisoheptadecanoylphosphatidylglycerol + 0.00858713 Dianteisoheptadecanoylphosphatidylglycerol + 0.00180606 Stearoyllipoteichoic acid (n=24), linked, unsubstituted + 0.00180606 Isoheptadecanoyllipoteichoic acid (n=24), linked, unsubstituted + 0.00180606 Anteisoheptadecanoyllipoteichoic acid (n=24), linked, unsubstituted + 0.00180606 Stearoyllipoteichoic acid (n=24), linked, glucose substituted + 0.00180606 Isoheptadecanoyllipoteichoic acid (n=24), linked, glucose substituted + 0.00180606 Anteisoheptadecanoyllipoteichoic acid (n=24), linked, glucose substituted + 0.00180606 Stearoyllipoteichoic acid (n=24), linked, N-acetyl-D-glucosamine + 0.00180606 Isoheptadecanoyllipoteichoic acid (n=24), linked, N-acetyl-D-glucosamine + 0.00180606 Anteisoheptadecanoyllipoteichoic acid (n=24), linked, N-acetyl-D-glucosamine + 0.00180606 Stearoyllipoteichoic acid (n=24), linked, D-alanine substituted + 0.00180606 Isoheptadecanoyllipoteichoic acid (n=24), linked, D-alanine substituted + 0.00180606 Anteisoheptadecanoyllipoteichoic acid (n=24), linked, D-alanine substituted + 0.00858713 Stearoylcardiolipin (B. subtilis) + 0.00858713 Isoheptadecanoylcardiolipin (B. subtilis) + 0.00858713 Anteisoheptadecanoylcardiolipin (B. subtilis) + Protein biosynthesis + DNA replication + RNA transcription => 45.354 H2O + 41.257 ADP + 41.2491 Phosphate + 0.184902 PPi + 0.00793966 Dimethylbenzimidazole + 0.00793966 Cobinamide + Biomass + 0.00793966 apo-ACP + 0.00722423 Peptidoglycan polymer (n-1 subunits)